One subsystem of AGORA2 Escherichia coli EC1850, a genome-scale metabolic model of Escherichia coli EC1850, version 2.01: 21 reactions and 22 genes.

1. Lysine biosynthesis AAA pathway 2/AcetylCoA to Lysine
   N2-Acetyl-L-aminoadipyl-delta-phosphate + NADPH → N2-Acetyl-L-aminoadipate semialdehyde + NADP+ + phosphate  (cytosol)
   Genes: WP_000799956.1 or BB97_RS04820

2. N2-(D-1-carboxylethyl)-L-lysine:NADP+ oxidoreductase (L-lysine-forming)
   H2O + Lysopine + NADP+ ⇌ H+ + L-lysine + NADPH + Pyruvate  (cytosol)
   Genes: BB97_RS22720 or WP_001301911.1

3. Lysine 2,3-aminomutase (EC 5.4.3.2)
   L-lysine ⇌ (3S)-3,6-Diaminohexanoate  (cytosol)
   Genes: BB97_RS00835

4. lysine decarboxylase, EC 4.1.1.18
   H+ + L-lysine → 1,5-Diaminopentane + CO2  (cytosol)
   Genes: (WP_000978640.1 or WP_001295380.1) or BB97_RS00905 or BB97_RS23840

5. Cadaverine aminotranferase
   1,5-Diaminopentane + 2-Oxoglutarate → L-glutamate + H2O + H+ + Piperideine  (cytosol)

6. 5-aminopentanoate:2-oxoglutarate aminotransferase, EC 2.6.1.48
   5-Aminopentanoate + 2-Oxoglutarate ⇌ L-glutamate + 5-Oxopentanoate  (cytosol)

7. succinyldiaminopimelate transaminase, EC 2.6.1.17
   2-Oxoglutarate + N-Succinyl-LL-2,6-diaminoheptanedioate ⇌ L-glutamate + N-Succinyl-2-L-amino-6-oxoheptanedioate  (cytosol)
   Genes: 1005545.3.4292_8.peg

8. glutarate-semialdehyde:NAD+ oxidoreductase, EC 1.2.1.20
   H2O + NAD+ + 5-Oxopentanoate ⇌ Glutarate + 2 H+ + NADH  (cytosol)

9. glutaryl-CoA synthetase, EC 6.2.1.6
   ATP + CoA + Glutarate → ADP + glutaryl-CoA(5-) + phosphate  (cytosol)

10. Piperideine dehydrogenase, EC 1.5.1
   2 H2O + NAD+ + Piperideine → 5-Aminopentanoate + H+ + NADH  (cytosol)

11. Lysine racemase
   L-lysine ⇌ D-lysine  (cytosol)
   Genes: BB97_RS02435 or BB97_RS10260

12. D-2,6-Diaminohexanoic acid 5,6-aminomutase
   D-lysine ⇌ 2,5-Diaminohexanoate  (cytosol)
   Genes: WP_000045277.1

13. 4-hydroxy-tetrahydrodipicolinate synthase
   L-Aspartate 4-semialdehyde + Pyruvate ⇌ 4-hydroxy-tetrahydrodipicolinate + H2O + H+  (cytosol)
   Genes: 1005545.3.3388.peg

14. 4-hydroxy-tetrahydrodipicolinate reductase
   4-hydroxy-tetrahydrodipicolinate + H+ + NADH ⇌ H2O + NAD+ + 2,3,4,5-Tetrahydrodipicolinate  (cytosol)
   Genes: 1005545.3.172.peg

15. tetrahydrodipicolinate succinylase, EC 2.3.1.117
   H2O + Succinyl-CoA + 2,3,4,5-Tetrahydrodipicolinate → CoA + N-Succinyl-2-L-amino-6-oxoheptanedioate  (cytosol)
   Genes: 1005545.3.313.peg

16. N-acetyl-L,L-diaminopimelate deacetylase, EC 3.5.1.47
   H2O + N6-Acetyl-LL-2,6-diaminoheptanedioate ⇌ LL-2,6-Diaminoheptanedioate + Acetate  (cytosol)
   Genes: 1005545.3.4841_17.peg

17. diaminopimelate epimerase, EC 5.1.1.7
   LL-2,6-Diaminoheptanedioate ⇌ meso-2,6-Diaminoheptanedioate  (cytosol)
   Genes: BB97_RS02615 or WP_001160654.1

18. diaminopimelate decarboxylase, EC 4.1.1.20
   meso-2,6-Diaminoheptanedioate + H+ → CO2 + L-lysine  (cytosol)
   Genes: 1005545.3.3011_21.peg

19. HMR 6975, EC 2.1.1.43
   S-Adenosyl-L-methionine + Peptidyl-L-lysine → Protein N6-Methyl-L-Lysine + S-Adenosyl-L-homocysteine  (cytosol)
   Genes: BB97_RS10800

20. S-Adenosyl-L-Methionine:Cytochrome-C-L-Lysine N6-Methyltransferase, EC 2.1.1.43
   Protein N6-Methyl-L-Lysine + S-Adenosyl-L-methionine → Protein N6,N6-dimethyl-L-lysine + S-Adenosyl-L-homocysteine  (cytosol)
   Genes: BB97_RS10800

21. succinyl-diaminopimelate desuccinylase, EC 3.5.1.18
   H2O + N-Succinyl-LL-2,6-diaminoheptanedioate → LL-2,6-Diaminoheptanedioate + Succinate  (cytosol)
   Genes: 1005545.3.3381.peg

Genes: 1005545.3.172.peg, 1005545.3.3388.peg, WP_000799956.1, BB97_RS04820, BB97_RS22720, WP_001301911.1, WP_000045277.1, 1005545.3.4841_17.peg, 1005545.3.3011_21.peg, BB97_RS02615, WP_001160654.1, BB97_RS10800, BB97_RS00835, WP_000978640.1, WP_001295380.1, BB97_RS00905, BB97_RS23840, BB97_RS02435, BB97_RS10260, 1005545.3.3381.peg, 1005545.3.4292_8.peg, 1005545.3.313.peg

Subsystem: Lysine metabolism